One subsystem of ecoli_k12-draft (kshitijtandon/fisabio-gapseq-workshop), a genome-scale metabolic model of an organism or community that the file does not name: 11 reactions and 14 genes.

- H2O + L-Glutamine -> NH3 + L-Glutamate in the cytosol. L-Glutamine amidohydrolase (EC 6.3.5.5, 2.7.2.9), encoded by NP_414573.1 and NP_414574.1 and (NP_415018.1 or NP_415200.1 or NP_416041.1) and NP_416527.1.
- L-Glutamate + Acetyl-CoA -> H+ + CoA + N-Acetyl-L-glutamate in the cytosol. Acetyl-CoA:L-glutamate N-acetyltransferase (EC 2.3.1.1), encoded by NP_417295.1.
- ATP + N-Acetyl-L-glutamate <-> ADP + n-acetylglutamyl-phosphate in the cytosol. ATP:N-acetyl-L-glutamate 5-phosphotransferase (EC 2.7.2.8), encoded by NP_418394.3.
- Phosphate + NADP + 2-Acetamido-5-oxopentanoate <-> H+ + NADPH + n-acetylglutamyl-phosphate in the cytosol. N-acetyl-L-glutamate-5-semialdehyde:NADP+ 5-oxidoreductase (phosphrylating) (EC 1.2.1.38), encoded by NP_418393.1.
- 2-Oxoglutarate + N-Acetylornithine <-> L-Glutamate + 2-Acetamido-5-oxopentanoate in the cytosol. N2-Acetyl-L-ornithine:2-oxoglutarate aminotransferase (EC 2.6.1.11, 2.6.1.69), encoded by NP_416262.1 or NP_417818.1.
- H2O + 2 ATP + L-Glutamine + H2CO3 -> Phosphate + 2 H+ + 2 ADP + L-Glutamate + Carbamoylphosphate in the cytosol. hydrogen-carbonate:L-glutamine amido-ligase (ADP-forming, carbamate-phosphorylating) (EC 6.3.5.5, 2.7.2.9), encoded by NP_414573.1 and NP_414574.1.
- H2O + N-Acetylornithine <-> Acetate + Ornithine in the cytosol. N2-Acetyl-L-ornithine amidohydrolase (EC 3.5.1.16), encoded by NP_418392.1.
- H2O + N-Acetyl-L-citrulline <-> Acetate + Citrulline in the cytosol. N-acetyl-L-citrulline amidohydrolase (EC 3.5.1.16), encoded by NP_418392.1.
- ATP + L-Aspartate + Citrulline -> PPi + 2 H+ + AMP + L-Argininosuccinate in the cytosol. L-Citrulline:L-aspartate ligase (AMP-forming) (EC 6.3.4.5), encoded by NP_417640.1.
- L-Argininosuccinate <-> Fumarate + L-Arginine in the cytosol. 2-(Nomega-L-arginino)succinate arginine-lyase (fumarate-forming) (EC 4.3.2.1), encoded by NP_418395.1.
- NH3 + 2 ATP + H2CO3 -> Phosphate + 2 H+ + 2 ADP + Carbamoylphosphate in the cytosol. rxn07456 (EC 6.3.5.5, 2.7.2.9), encoded by NP_414573.1 and NP_414574.1.

Subsystem: L-arginine biosynthesis III (via N-acetyl-L-citrulline)